AGORA2 Bacteroides vulgatus ERR2230091: Pentose and glucuronate interconversions
Organism: Bacteroides vulgatus ERR2230091
13 reactions and 17 genes.

1. arabinose-5-phosphate isomerase, EC 5.3.1.13
   D-ribulose 5-phosphate(2-) <=> D-Arabinose 5-phosphate  (cytosol)
   Genes: ERR2230091.contigs.RAST.CDS.2883

2. L-arabinitol:NADP oxidoreductase, EC 1.1.1.21
   L-arabinitol + NADP+ <=> L-arabinose + H+ + NADPH  (cytosol)
   Genes: ERR2230091.contigs.RAST.CDS.52 or ERR2230091.contigs.RAST.CDS.4671 or ERR2230091.contigs.RAST.CDS.1616 or ERR2230091.contigs.RAST.CDS.51

3. L-arabinose isomerase, EC 5.3.1.4
   L-arabinose <=> L-Ribulose  (cytosol)
   Genes: ERR2230091.contigs.RAST.CDS.3514

4. altronate hydrolase, EC 4.2.1.7
   D-Altronate => 2-Dehydro-3-deoxy-D-gluconate + H2O  (cytosol)
   Genes: ERR2230091.contigs.RAST.CDS.4341

5. 2-dehydro-3-deoxygluconokinase, EC 2.7.1.178, 2.7.1.45
   2-Dehydro-3-deoxy-D-gluconate + ATP => 2-Dehydro-3-deoxy-D-gluconate 6-phosphate + ADP + H+  (cytosol)
   Genes: ERR2230091.contigs.RAST.CDS.4343 or ERR2230091.contigs.RAST.CDS.3569

6. glucuronate isomerase (D-glucuronate), EC 5.3.1.12
   D-glucuronate <=> D-Fructuronate  (cytosol)
   Genes: ERR2230091.contigs.RAST.CDS.817

7. Mannonate oxidoreductase, EC 1.1.1.57
   D-Mannonate + NAD+ <=> D-Fructuronate + H+ + NADH  (cytosol)
   Genes: ERR2230091.contigs.RAST.CDS.2829

8. glucuronate isomerase (D-galacturonate), EC 5.3.1.12
   D-Galacturonate <=> D-Tagaturonate  (cytosol)
   Genes: ERR2230091.contigs.RAST.CDS.817

9. tagaturonate reductase, EC 1.1.1.58
   D-Altronate + NAD+ <=> H+ + NADH + D-Tagaturonate  (cytosol)
   Genes: ERR2230091.contigs.RAST.CDS.816

10. D-mannonate hydrolyase, EC 4.2.1.8
   D-Mannonate => 2-Dehydro-3-deoxy-D-gluconate + H2O  (cytosol)
   Genes: ERR2230091.contigs.RAST.CDS.4323 or ERR2230091.contigs.RAST.CDS.2830

11. L-ribulose-phosphate 4-epimerase, EC 5.1.3.4
   L-Ribulose 5-phosphate <=> D-xylulose 5-phosphate(2-)  (cytosol)
   Genes: ERR2230091.contigs.RAST.CDS.3515

12. Rhamnulokinase, EC 2.7.1.5
   ATP + L-xylulose <=> ADP + H+ + L-Xylulose 1-phosphate  (cytosol)
   Genes: ERR2230091.contigs.RAST.CDS.2167

13. xylose isomerase, EC 5.3.1.5
   aldehydo-D-xylose <=> D-xylulose  (cytosol)
   Genes: ERR2230091.contigs.RAST.CDS.1432

Genes: ERR2230091.contigs.RAST.CDS.2883, ERR2230091.contigs.RAST.CDS.52, ERR2230091.contigs.RAST.CDS.4671, ERR2230091.contigs.RAST.CDS.1616, ERR2230091.contigs.RAST.CDS.51, ERR2230091.contigs.RAST.CDS.4341, ERR2230091.contigs.RAST.CDS.3514, ERR2230091.contigs.RAST.CDS.4343, ERR2230091.contigs.RAST.CDS.3569, ERR2230091.contigs.RAST.CDS.817, ERR2230091.contigs.RAST.CDS.2829, ERR2230091.contigs.RAST.CDS.4323, ERR2230091.contigs.RAST.CDS.2830, ERR2230091.contigs.RAST.CDS.3515, ERR2230091.contigs.RAST.CDS.2167, ERR2230091.contigs.RAST.CDS.816, ERR2230091.contigs.RAST.CDS.1432